One subsystem of CP000712 (sDiegoMart/coralme), a genome-scale metabolic model of an organism or community that the file does not name: 46 reactions and 58 genes.
The model file names no subsystems; reactions are grouped by the subsystem or pathway that their identifiers have in BiGG, VMH, KEGG or MetaCyc, so a group may be only a fragment of its pathway.

1. Cuprous Oxidase (Cu+1), EC 1.16.3.-
   4 H+ + O2 + 4 Cu+ → 2 H2O + 4 Cu2+  (periplasm)
   Genes: G_PA14_37790 [Pput_0574] and G_PA14_37810 [Pput_0573]

2. Copper transport in via permease (no H+)
   Cu2+ [periplasm] → Cu2+ [cytosol]

3. Copper (Cu+2) ABC transporter (periplasm), EC 3.6.3.-, 3.6.3.4, 3.6.3.54
   ATP [cytosol] + H2O [cytosol] + Cu2+ [cytosol] → ADP [cytosol] + Phosphate [cytosol] + H+ [cytosol] + Cu2+ [periplasm]
   Genes: G_PA14_13170 [Pput_0625]

4. FMNH2-dependent monooxygenase, EC 1.14.14.5
   O2 + Reduced FMN + Isethionic acid → H2O + H+ + Sulfite + FMN + Glycolaldehyde  (cytosol)
   Genes: G_PA14_19560 [Pput_0253] or G_PA14_12710 [Pput_2989]

5. FMNH2-dependent monooxygenase (methanesulfonate), EC 1.14.14.34, 1.14.14.5
   O2 + Reduced FMN + Methanesulfonate → H2O + H+ + Formaldehyde + Sulfite + FMN  (cytosol)
   Genes: G_PA14_19560 [Pput_0253] or G_PA14_19560 [Pput_0253]

6. FMNH2-dependent monooxygenase (ethanesulfonate), EC 1.14.14.5
   O2 + Reduced FMN + Ethanesulfonate → H2O + H+ + Sulfite + Acetaldehyde + FMN  (cytosol)
   Genes: G_PA14_19560 [Pput_0253] or G_PA14_19560 [Pput_0253]

7. FMNH2-dependent monooxygenase (butanesulfonate), EC 1.14.14.5
   O2 + Reduced FMN + Butanesulfonate → H2O + H+ + Sulfite + FMN + Butanal  (cytosol)
   Genes: G_PA14_19560 [Pput_0253] or G_PA14_19560 [Pput_0253]

8. FMNH2-dependent monooxygenase (sulfoacetate), EC 1.14.14.5
   O2 + Reduced FMN + Sulfoacetate → H2O + H+ + Sulfite + FMN + Glyoxylate  (cytosol)
   Genes: G_PA14_19560 [Pput_0253] or G_PA14_19560 [Pput_0253]

9. Release of Fe(III) from ferric 2,3-dihydroxybenzoylserine
   Ferric 2,3-dihydroxybenzoylserine → Fe3+ + 2,3-dihydroxybenzoylserine  (cytosol)

10. Enterochelin transport (secretion periplasm)
   H+ [periplasm] + Enterochelin [periplasm] → H+ [cytosol] + Enterochelin [extracellular space]
   Genes: G_PA14_65750 [Pput_4799]

11. Enterobactin Fe(III) binding (spontaneous)
   Fe3+ + Enterochelin → Fe-enterobactin  (extracellular space)
   Genes: G_PA_s0001 [PA_s0001]

12. Mercury (Hg+2) transport out via proton antiport (periplasm)
   H+ [periplasm] + Hg2+ [cytosol] → H+ [cytosol] + Hg2+ [periplasm]
   Genes: G_PA14_12610 [Pput_4650]

13. Magnesium (+2) transport in via diffusion
   Magnesium [periplasm] → Magnesium [cytosol]
   Genes: G_PA14_52460 [Pput_1444] or G_PA14_12300 [Pput_4665]

14. Magnesium (Mg+2) ABC transporter (ubtake, periplasm), EC 3.6.3.2
   ATP [cytosol] + H2O [cytosol] + Magnesium [periplasm] → ADP [cytosol] + Phosphate [cytosol] + H+ [cytosol] + Magnesium [cytosol]
   Genes: G_PA14_63800 [Pput_2150]

15. Molybdate transport via ABC system (periplasm), EC 3.6.3.29
   ATP [cytosol] + H2O [cytosol] + Molybdate [periplasm] → ADP [cytosol] + Phosphate [cytosol] + H+ [cytosol] + Molybdate [cytosol]
   Genes: G_PA14_40390 [Pput_1942] and G_PA14_40410 [Pput_1941] and G_PA14_40420 [Pput_1940]

16. Sodium proton antiporter (H:NA is 1.5) (periplasm)
   3 H+ [periplasm] + 2 Sodium [cytosol] → 3 H+ [cytosol] + 2 Sodium [periplasm]
   Genes: G_PA14_41000 [Pput_1807]

17. Sodium transport out via proton antiport (cytoplasm to periplasm)
   H+ [periplasm] + Sodium [cytosol] → H+ [cytosol] + Sodium [periplasm]
   Genes: G_PA14_13620 [Pput_4847] or G_PA14_16030 [Pput_4254] or G_PA14_17010 [Pput_4190]

18. Ammonia reversible transport (periplasm)
   Ammonium [periplasm] ⇌ Ammonium [cytosol]
   Genes: G_PA14_69795 [Pput_5142] or G_PA14_24780 [Pput_3633]

19. NO transport (diffusion)
   Nitric oxide [periplasm] ⇌ Nitric oxide [cytosol]

20. O2 transport via diffusion (periplasm)
   O2 [periplasm] ⇌ O2 [cytosol]
   Genes: G_PA_s0001 [PA_s0001]

21. Phosphate reversible transport via symport (periplasm)
   H+ [periplasm] + Phosphate [periplasm] ⇌ Phosphate [cytosol] + H+ [cytosol]
   Genes: G_PA14_55770 [Pput_4350] or G_PA14_05870 [Pput_1761]

22. Phosphate transport via ABC system (uptake, periplasm), EC 3.6.3.27
   ATP [cytosol] + H2O [cytosol] + Phosphate [periplasm] → ADP [cytosol] + 2 Phosphate [cytosol] + H+ [cytosol]
   Genes: G_PA14_70830 [Pput_5235] and G_PA14_70810 [Pput_5234] and G_PA14_70850 [Pput_5236] and G_PA14_70860 [Pput_5237]

23. Salmochelin S4 Fe III reduction Fe III unloading
   Reduced riboflavin + 2 Salmochelin-S4-Fe-III → 2 H+ + Riboflavin + 2 Fe2+ + 2 Salmochelin-S4  (cytosol)

24. Iron (Fe+2) transport out via proton antiport (periplasm)
   H+ [periplasm] + Fe2+ [cytosol] → H+ [cytosol] + Fe2+ [periplasm]
   Genes: G_PA14_12610 [Pput_4650]

25. Iron (+2) transport in via permease (no H+)
   Fe2+ [periplasm] → Fe2+ [cytosol]
   Genes: G_PA14_69300 [Pput_0202]

26. Ferroxidase, EC 1.16.3.1
   4 H+ + O2 + 4 Fe2+ → 2 H2O + 4 Fe3+  (periplasm)
   Genes: G_PA14_18670 [Pput_1123]

27. Iron (III) transport via ABC system (periplasm to cytoplasm), EC 3.6.3.30
   ATP [cytosol] + H2O [cytosol] + Fe3+ [periplasm] → ADP [cytosol] + Phosphate [cytosol] + H+ [cytosol] + Fe3+ [cytosol]
   Genes: G_PA14_68900 [Pput_5103] and G_PA14_68890 [Pput_5102] and G_PA14_18600 [Pput_1119]

28. Salmochelin S4 transport secretion periplasm
   H+ [periplasm] + Salmochelin-S4 [periplasm] → H+ [cytosol] + Salmochelin-S4 [extracellular space]

29. Sulfate transport via ABC system (periplasm), EC 3.6.3.25
   ATP [cytosol] + H2O [cytosol] + Sulfate [periplasm] → ADP [cytosol] + Phosphate [cytosol] + H+ [cytosol] + Sulfate [cytosol]
   Genes: (G_PA14_03650 [Pput_5075] and G_PA14_03700 [Pput_5078] and G_PA14_03680 [Pput_5077] and G_PA14_03670 [Pput_5076]) or (G_PA14_03650 [Pput_5075] and G_PA14_03680 [Pput_5077] and G_PA14_03670 [Pput_5076] and G_PA14_45110 [Pput_1565])

30. Thiosulfate transport via ABC system (periplasm), EC 3.6.3.25
   ATP [cytosol] + H2O [cytosol] + Thiosulfate [periplasm] → ADP [cytosol] + Phosphate [cytosol] + H+ [cytosol] + Thiosulfate [cytosol]
   Genes: (G_PA14_03650 [Pput_5075] and G_PA14_03700 [Pput_5078] and G_PA14_03680 [Pput_5077] and G_PA14_03670 [Pput_5076]) or (G_PA14_03650 [Pput_5075] and G_PA14_03680 [Pput_5077] and G_PA14_03670 [Pput_5076] and G_PA14_45110 [Pput_1565])

31. Arsenate reductase, EC 1.20.4.1
   2 Reduced glutathione + Arsenate → H2O + Oxidized glutathione + Arsenite  (cytosol)
   Genes: G_PA14_51980 [Pput_4072] or G_PA14_35100 [Pput_3036]

32. Mercury (Hg+2) ABC transporter (periplasm), EC 3.6.3.3, 3.6.3.5
   ATP [cytosol] + H2O [cytosol] + Hg2+ [cytosol] → ADP [cytosol] + Phosphate [cytosol] + H+ [cytosol] + Hg2+ [periplasm]
   Genes: G_PA14_16660 [Pput_5012]

33. Nitrite transport in via proton symport, reversible (periplasm)
   H+ [periplasm] + Nitrite [periplasm] ⇌ H+ [cytosol] + Nitrite [cytosol]
   Genes: G_PA14_28170 [Pput_1190] or G_PA14_41510 [Pput_3648]

34. Cadmium (Cd+2) ABC transporter (periplasm), EC 3.6.3.3, 3.6.3.46, 3.6.3.5
   ATP [cytosol] + H2O [cytosol] + Cadmium [cytosol] → ADP [cytosol] + Phosphate [cytosol] + H+ [cytosol] + Cadmium [periplasm]
   Genes: G_PA14_16660 [Pput_5012]

35. Cadmium (+2) transport in via permease (no H+)
   Cadmium [periplasm] → Cadmium [cytosol]

36. Cobalt transport in via permease (no H+)
   Co2+ [periplasm] → Co2+ [cytosol]
   Genes: G_PA14_12300 [Pput_4665]

37. Cobalt (Co+2) ABC transporter (periplasm), EC 3.6.3.3, 3.6.3.5
   ATP [cytosol] + H2O [cytosol] + Co2+ [cytosol] → ADP [cytosol] + Phosphate [cytosol] + H+ [cytosol] + Co2+ [periplasm]
   Genes: G_PA14_16660 [Pput_5012]

38. Potassium transport out via proton antiport (periplasm)
   H+ [periplasm] + Potassium [cytosol] → H+ [cytosol] + Potassium [periplasm]
   Genes: G_PA14_48700 [Pput_5156] or G_PA14_66380 [Pput_4939] or G_PA14_72940 [Pput_5263]

39. Potassium transport in via proton symport (periplasm)
   H+ [periplasm] + Potassium [periplasm] → H+ [cytosol] + Potassium [cytosol]
   Genes: G_PA14_52400 [Pput_1229] or (G_PA14_00170 [Pput_0081] and G_PA14_40470 [Pput_1869]) or (G_PA14_00170 [Pput_0081] and G_PA14_22690 [Pput_1404]) or G_PA14_46240 [Pput_0740] or G_PA14_67630 [Pput_3991]

40. Manganese (Mn+2) transport out via proton antiport (periplasm)
   H+ [periplasm] + Mn2+ [cytosol] → H+ [cytosol] + Mn2+ [periplasm]
   Genes: G_PA14_12610 [Pput_4650] or G_PA14_47430 [Pput_4528]

41. Manganese Mn2 transport via ABC system periplasm, EC 3.6.3.35, 3.6.3.-
   ATP [cytosol] + H2O [cytosol] + Mn2+ [periplasm] → ADP [cytosol] + Phosphate [cytosol] + H+ [cytosol] + Mn2+ [cytosol]
   Genes: G_PA14_33560 [Pput_1968] and G_PA14_33540 [Pput_1966] and G_PA14_33550 [Pput_1967]

42. Nickle (Ni+2) transport out via proton antiport (periplasm)
   H+ [periplasm] + Nickel [cytosol] → H+ [cytosol] + Nickel [periplasm]
   Genes: G_PA14_12610 [Pput_4650] or G_PA14_47430 [Pput_4528]

43. Nickel transport via ABC system (uptake, periplasm), EC 3.6.3.24
   ATP [cytosol] + H2O [cytosol] + Nickel [periplasm] → ADP [cytosol] + Phosphate [cytosol] + H+ [cytosol] + Nickel [cytosol]

44. Zinc (Zn+2) ABC transporter, efflux (periplasm), EC 3.6.3.5, 3.6.3.3
   ATP [cytosol] + H2O [cytosol] + Zinc [cytosol] → ADP [cytosol] + Phosphate [cytosol] + H+ [cytosol] + Zinc [periplasm]
   Genes: G_PA14_16660 [Pput_5012]

45. Zinc transport in via permease (no H+)
   Zinc [periplasm] → Zinc [cytosol]
   Genes: G_PA14_57990 [Pput_0986]

46. Zinc (Zn+2) transport via ABC system (periplasm), EC 3.6.3.5, 3.6.3.-
   ATP [cytosol] + H2O [cytosol] + Zinc [periplasm] → ADP [cytosol] + Phosphate [cytosol] + H+ [cytosol] + Zinc [cytosol]
   Genes: (G_PA14_72550 [Pput_0137] and G_PA14_72590 [Pput_0134] and G_PA14_72580 [Pput_0135]) or (G_PA14_33560 [Pput_1968] and G_PA14_33550 [Pput_1967] and G_PA14_33540 [Pput_1966])

Genes: G_PA14_16660, G_PA14_12300, G_PA14_37790, G_PA14_37810, G_PA14_13170, G_PA14_19560, G_PA14_12710, G_PA14_12610, G_PA14_69300, G_PA14_68900, G_PA14_68890, G_PA14_18600, G_PA14_65750, G_PA14_18670, G_PA14_48700, G_PA14_66380, G_PA14_72940, G_PA14_52460, G_PA14_63800, G_PA14_47430, G_PA14_33560, G_PA14_33540, G_PA14_33550, G_PA14_40390, G_PA14_40410, G_PA14_40420, G_PA14_41000, G_PA14_13620, G_PA14_16030, G_PA14_17010, G_PA14_69795, G_PA14_24780, G_PA_s0001, G_PA14_55770, G_PA14_05870, G_PA14_70830, G_PA14_70810, G_PA14_70850, G_PA14_70860, G_PA14_03650, G_PA14_03700, G_PA14_03680, G_PA14_03670, G_PA14_45110, G_PA14_57990, G_PA14_72550, G_PA14_72590, G_PA14_72580, G_PA14_51980, G_PA14_35100, G_PA14_52400, G_PA14_00170, G_PA14_40470, G_PA14_22690, G_PA14_46240, G_PA14_67630, G_PA14_28170, G_PA14_41510

Subsystem: Inorganic Ion Transport and Metabolism